De Novo Triacylglycerol Biosynthesis TG(16:1(9Z)/18:0/20:4(8Z,11Z,14Z,17Z)) (SMP0021241, PW022116)

Organism: Homo sapiens
Category: Metabolic

Reactions and transport
1. NADH + Dihydroxyacetone phosphate + Hydrogen Ion => NAD + Glycerol 3-phosphate; catalyst: Glycerol-3-phosphate dehydrogenase [NAD(+)], cytoplasmic (GPD1)
2. Palmitoleyl-CoA + Glycerol 3-phosphate => Coenzyme A + LPA(16:1(9Z)/0:0); catalyst: Glycerol-3-phosphate acyltransferase 1, mitochondrial (GPAM)
3. Stearoyl-CoA + LPA(16:1(9Z)/0:0) => Coenzyme A + PA(16:1(9Z)/18:0); catalyst: 1-acyl-sn-glycerol-3-phosphate acyltransferase alpha (AGPAT1)
4. PA(16:1(9Z)/18:0) + Water => Phosphate + DG(16:1(9Z)/18:0/0:0); catalyst: Phosphatidate phosphatase LPIN1 (LPIN1)
5. Eicosatetraenoyl-CoA + DG(16:1(9Z)/18:0/0:0) => Coenzyme A + TG(16:1(9Z)/18:0/20:4(8Z,11Z,14Z,17Z)); catalyst: Diacylglycerol O-acyltransferase 1 (DGAT1)

Linked pathways
Glycolysis via Dihydroxyacetone phosphate

Proteins
Glycerol-3-phosphate acyltransferase 1, mitochondrial (GPAM, Q9HCL2); Glycerol-3-phosphate dehydrogenase [NAD(+)], cytoplasmic (GPD1, P21695); 1-acyl-sn-glycerol-3-phosphate acyltransferase alpha (AGPAT1, Q99943); Diacylglycerol O-acyltransferase 1 (DGAT1, O75907); Phosphatidate phosphatase LPIN1 (LPIN1, Q14693)

Metabolites
Coenzyme A; DG(16:1(9Z)/18:0/0:0); Dihydroxyacetone phosphate; Eicosatetraenoyl-CoA; Glycerol 3-phosphate; Hydrogen Ion; LPA(16:1(9Z)/0:0); NAD; NADH; PA(16:1(9Z)/18:0); Palmitoleyl-CoA; Phosphate; Stearoyl-CoA; TG(16:1(9Z)/18:0/20:4(8Z,11Z,14Z,17Z)); Water

Description
A triglyceride (TG, triacylglycerol, TAG, or triacylglyceride) is an ester derived from glycerol and three fatty acids. Triglycerides are the main constituents of body fat in humans and other animals, as well as vegetable fat. They are also present in the blood to enable the bidirectional transference of adipose fat and blood glucose from the liver, and are a major component of human skin oils. (Wikipedia) De novo biosynthesis of triglycerides is also known as the phosphatidic acid pathway, and it is mainly associated with the liver and adipose tissue. All membrane-localized enzymes are coloured dark green in the image. First, dihydroxyacetone phosphate (or glycerone phosphate) from glycolysis is used by the cytosolic enzyme glycerol-3-phosphate dehydrogenase [NAD(+)] to synthesize sn-glycerol 3-phosphate. Second, the mitochondrial outer membrane enzyme glycerol-3-phosphate acyltransferase esterifies an acyl-group to the sn-1 position of sn-glycerol 3-phosphate to form 1-acyl-sn-glycerol 3-phosphate (lysophosphatidic acid or LPA). The next three steps are localized to the endoplasmic reticulum membrane. The enzyme 1-acyl-sn-glycerol-3-phosphate acyltransferase converts LPA into phosphatidic acid (1,2-diacyl-sn-glycerol 3-phosphate) by esterifying an acyl-group to the sn-2 position of the glycerol backbone. Next, magnesium-dependent phosphatidate phosphatase catalyzes the conversion of phosphatidic acid into diacylglycerol. Last, the enzyme diacylglycerol O-acyltransferase synthesizes triacylglycerol from diacylglycerol and a fatty acyl-CoA.

References
PMID 18238778, PMID 21873652, PMID 16214399, PMID 8944226, PMID 24549054, PMID 7772607, PMID 14702039, PMID 17974005